bg11-EX_photon_e:127.48-EX_fe2_e:6.61eminus05-EX_fe3_e:6.02eminus05-deletion_IsiA_28h_mv_30Context_Model (extrevaro/e-merlin): Membrane Lipid Metabolism
Organism: an organism or community that the file does not name
4 reactions and 8 genes.
The model file names no subsystems; reactions are grouped by the subsystem or pathway that their identifiers have in BiGG, VMH, KEGG or MetaCyc, so a group may be only a fragment of its pathway.

reaction | equation | compartment | EC | gene rule | PMID
ACCOAC: Acetyl-CoA carboxylase | ATP C10H12N5O13P3 + Acetyl-CoA + Bicarbonate <-> ADP C10H12N5O10P2 + H+ + Malonyl CoA C24H33N7O19P3S + Phosphate | cytosol | 6.4.1.2 | SGL_RS12910 and SGL_RS13735 and SGL_RS13980 and SGL_RS17700 | -
MCOATA: Malonyl-CoA-ACP transacylase | Acyl carrier protein + Malonyl CoA C24H33N7O19P3S <-> Malonyl-[acyl-carrier protein] + Coenzyme A | cytosol | 2.3.1.-, 2.3.1.0, 2.3.1.39 | SGL_RS05440 | -
KAS14: Beta-ketoacyl-ACP synthase | H+ + Malonyl-[acyl-carrier protein] + Acetyl-ACP -> Acetoacetyl-ACP + Acyl carrier protein + CO2 | cytosol | 2.3.1.-, 2.3.1.179, 2.3.1.180 | SGL_RS05665 or SGL_RS09325 or SGL_RS09720 | -
KAS15: Beta-ketoacyl-ACP synthase (2) | H+ + Malonyl-[acyl-carrier protein] + Acetyl-CoA -> Acetoacetyl-ACP + CO2 + Coenzyme A | cytosol | 2.3.1.180 | SGL_RS05665 or SGL_RS09720 | -